Selenocompound metabolism - Rhizobium sp. Pop5
KEGG pathway rhip00450
Organism: Rhizobium sp. Pop5 (Prokaryotes > Bacteria > Alphaproteobacteria > Rhizobium)
Genes are placed on KEGG's reference pathway by orthology. The organism may not use every step.
Only part of this genome's gene assignments is listed here.
Class: Metabolism > Metabolism of other amino acids

## Reactions
  L-Selenocysteine => L-Alanine + Hydrogen selenide. L-Selenocysteine + Reduced acceptor <=> Hydrogen selenide + L-Alanine + Acceptor (R03599, EC 4.4.1.16). Catalysed by cysteine desulfurase / selenocysteine lyase: NE852_11030.
  Selenate => Adenylyl selenate. ATP + Selenate <=> Diphosphate + Adenylyl selenate (R04929, EC 2.7.7.4). Catalysed by sulfate adenylyltransferase subunit 1: cysN (NE852_05815); sulfate adenylyltransferase subunit 2: cysD (NE852_05820).
  Selenohomocysteine => L-Selenomethionine. Selenohomocysteine + 5-Methyltetrahydropteroyltri-L-glutamate <=> L-Selenomethionine + Tetrahydropteroyltri-L-glutamate (R09365, EC 2.1.1.13). Catalysed by 5-methyltetrahydrofolate--homocysteine methyltransferase: metH (NE852_15250).
  Selenite => Hydrogen selenide. Hydrogen selenide + 3 NADP+ + 3 H2O <=> Selenite + 3 NADPH + 5 H+ (R03596, EC 1.8.1.9). Catalysed by thioredoxin reductase (NADPH): trxB (NE852_15645).
  Methylselenic acid => Methaneselenol. 2 NADPH + 2 H+ + Methylselenic acid <=> 2 NADP+ + 2 H2O + Methaneselenol (R09372, EC 1.8.1.9). Catalysed by thioredoxin reductase (NADPH): trxB.
